A KEGG organism pathway
Organism: Shewanella sp. Pdp11 (Prokaryotes > Bacteria > other Gammaproteobacteria > Shewanella)
Projected from a reference pathway through KEGG orthologs, so not all of it need apply to this organism.
Only part of this genome's gene assignments is listed here.

Reactions:
  3-Hydroxypimeloyl-CoA => 3-Oxopimeloyl-CoA. 3-Hydroxypimeloyl-CoA + NAD+ <=> 3-Oxopimeloyl-CoA + NADH + H+ (R05305, EC 1.1.1.35). Catalysed by 3-hydroxyacyl-CoA dehydrogenase / enoyl-CoA hydratase / 3-hydroxybutyryl-CoA epimerase: fadJ (AYJ58_16085); 3-hydroxyacyl-CoA dehydrogenase / enoyl-CoA hydratase / 3-hydroxybutyryl-CoA epimerase / enoyl-CoA isomerase: fadB (AYJ58_02675).
  Crotonoyl-CoA => (S)-3-Hydroxybutanoyl-CoA. (S)-3-Hydroxybutanoyl-CoA <=> Crotonoyl-CoA + H2O (R03026, EC 4.2.1.17). Catalysed by 3-hydroxyacyl-CoA dehydrogenase / enoyl-CoA hydratase / 3-hydroxybutyryl-CoA epimerase: fadJ; 3-hydroxyacyl-CoA dehydrogenase / enoyl-CoA hydratase / 3-hydroxybutyryl-CoA epimerase / enoyl-CoA isomerase: fadB.

The pathway described above: Benzoate degradation - Shewanella sp. Pdp11
KEGG pathway shep00362
Class: Metabolism > Xenobiotics biodegradation and metabolism
